Path2Models BMID000000141622: Porphyrin and chlorophyll metabolism
Organism: Micromonospora aurantiaca (strain ATCC 27029 / DSM 43813 / JCM 10878 / NBRC 16125 / INA 9442)
41 reactions and 40 genes.
The model assigns no subsystems; reactions are grouped by the KEGG pathway of their KEGG reaction, so a group may be only a fragment of its pathway. Arrows are two-way because the pipeline did not curate directions.

- H2O + heme b + Farnesyl diphosphate ⇌ diphosphate(3-) + ferroheme o in the intracellular. protoheme IX farnesyltransferase (EC 2.5.1.-), encoded by Micau_4326 or MetaCyc_GHOD_4360_MONOMER.
- ferroheme o ⇌ heme a in the intracellular. R07412, encoded by Micau_4320.
- ATP + L-glutamate + tRNA(Glu) ⇌ diphosphate(3-) + AMP + L-glutamyl-tRNA(Glu) in the intracellular. L-glutamate:tRNA(Glu) ligase (AMP-forming) (EC 6.1.1.17, 6.1.1.24), encoded by Micau_4707 or MetaCyc_GHOD_4744_MONOMER.
- H(+) + NADPH + L-glutamyl-tRNA(Glu) ⇌ (S)-4-amino-5-oxopentanoic acid zwitterion + NADP(+) + tRNA(Glu) in the intracellular. L-glutamate-semialdehyde: NADP+ oxidoreductase(L-glutamyl-tRNA(Glu)-forming) (EC 1.2.1.70), encoded by Micau_5642 or MetaCyc_GHOD_5694_MONOMER.
- 5-aminolevulinate ⇌ (S)-4-amino-5-oxopentanoic acid zwitterion in the intracellular. (S)-4-Amino-5-oxopentanoate 4,5-aminomutase (EC 5.4.3.8), encoded by Micau_0335 or MetaCyc_GHOD_343_MONOMER.
- H2O + NADP(+) + 131-hydroxy-magnesium-protoporphyrin IX 13-monomethyl ester ⇌ H(+) + dioxygen + NADPH + magnesium-protoporphyrin IX 13-monomethyl ester in the intracellular. magnesium-protoporphyrin-IX 13-monomethyl ester,NADPH:oxygen oxidoreductase (hydroxylating) (EC 1.14.13.81), no gene assigned.
- S-adenosyl-L-homocysteine + magnesium-protoporphyrin IX 13-monomethyl ester ⇌ S-adenosyl-L-methionine + Mg-protoporphyrin in the intracellular. S-adenosyl-L-methionine:magnesium-protoporphyrin-IX O-methyltransferase (EC 2.1.1.11), no gene assigned.
- 2 CO(2) + 2 5'-deoxyadenosine + protoporphyrinogen(2-) + 2 L-methionine zwitterion ⇌ 2 S-adenosyl-L-methionine + coproporphyrinogen III(4-) in the intracellular. coproporphyrinogen-III:S-adenosyl-L-methionine oxidoreductase(decarboxylating) (EC 1.3.99.22), encoded by Micau_4854 or MetaCyc_GHOD_4893_MONOMER.
- H(+) + 2 S-adenosyl-L-homocysteine + dihydrosirohydrochlorin ⇌ 2 S-adenosyl-L-methionine + uroporphyrinogen III(8-) in the intracellular. S-adenosyl-L-methionine:uroporphyrin-III C-methyltransferase (EC 2.1.1.107), encoded by Micau_4958 or Micau_5640.
- H(+) + precorrin-5(8-) + S-adenosyl-L-homocysteine ⇌ precorrin-4(8-) + S-adenosyl-L-methionine in the intracellular. S-adenosyl-L-methionine:precorrin-4 C11 methyltransferase (EC 2.1.1.133), no gene assigned.
- 4 H(+) + uroporphyrinogen III(8-) ⇌ 4 CO(2) + coproporphyrinogen III(4-) in the intracellular. Uroporphyrinogen-III carboxy-lyase (EC 4.1.1.37), encoded by Micau_1627 or MetaCyc_GHOD_1649_MONOMER.
- 4 H(+) + uroporphyrinogen I ⇌ 4 CO(2) + coproporphyrinogen I in the intracellular. Uroporphyrinogen I carboxy-lyase (EC 4.1.1.37), encoded by Micau_1627 or MetaCyc_GHOD_1649_MONOMER.
- 2 H(+) + dioxygen + coproporphyrinogen III(4-) ⇌ 2 CO(2) + 2 H2O + protoporphyrinogen(2-) in the intracellular. Coproporphyrinogen:oxygen oxidoreductase(decarboxylating) (EC 1.3.3.3), encoded by Micau_4854.
- 3 hydrogen peroxide + Protoporphyrin ⇌ protoporphyrinogen(2-) + 3 dioxygen in the intracellular. protoporphyrinogen-IX:oxygen oxidoreductase (EC 1.3.3.4), encoded by Micau_1628 or MetaCyc_GHOD_1650_MONOMER.
- 2 H2O + NADP(+) + 131-oxo-magnesium-protoporphyrin IX 13-monomethyl ester ⇌ H(+) + dioxygen + NADPH + 131-hydroxy-magnesium-protoporphyrin IX 13-monomethyl ester in the intracellular. magnesium-protoporphyrin-IX 13-monomethyl ester,NADPH:oxygen oxidoreductase (hydroxylating) (EC 1.14.13.81), no gene assigned.
- 2 H2O + NADP(+) + divinyl protochlorophyllide a ⇌ H(+) + dioxygen + NADPH + 131-oxo-magnesium-protoporphyrin IX 13-monomethyl ester in the intracellular. magnesium-protoporphyrin-IX 13-monomethyl ester,NADPH:oxygen oxidoreductase (hydroxylating) (EC 1.14.13.81), no gene assigned.
- Protoporphyrin + 3 Menaquinol ⇌ protoporphyrinogen(2-) + 3 Menaquinone in the intracellular. protoporphyrinogen IX:menaquinone oxidoreductase (EC 1.3.5.3), encoded by Micau_1628.
- H2O + uroporphyrinogen III(8-) ⇌ preuroporphyrinogen(8-) in the intracellular. Hydroxymethylbilane hydro-lyase(cyclizing) (EC 4.2.1.75), encoded by Micau_5470 or Micau_5640.
- H2O + 4 porphobilinogen(1-) ⇌ 4 NH4(+) + preuroporphyrinogen(8-) in the intracellular. porphobilinogen:(4-[2-carboxyethyl]-3-[carboxymethyl]pyrrol-2-yl)methyltransferase (hydrolysing) (EC 2.5.1.61, 4.2.1.24, 4.3.1.8), encoded by Micau_5641.
- H2O + ATP + Mg(2+) + Protoporphyrin ⇌ 3 H(+) + ADP + phosphate + Mg-protoporphyrin in the intracellular. Magnesium-protoporphyrin IX chelatase (EC 6.6.1.1), encoded by Micau_1045 or MetaCyc_GHOD_1060_MONOMER or MetaCyc_GHOD_1426_MONOMER.
- H(+) + NADPH + monovinyl protochlorophyllide a ⇌ NADP(+) + chlorophyllide a in the intracellular. Chlorophyllide-a:NADP+ 7,8-oxidoreductase (EC 1.3.1.33), no gene assigned.
- reduced ferredoxin + 2 ATP + chlorophyllide a ⇌ oxidized ferredoxin + 2 ADP + 2 phosphate + monovinyl protochlorophyllide a in the intracellular. ATP-dependent ferredoxin:protochlorophyllide-a 7,8-oxidoreductase (EC 1.3.7.7), no gene assigned.
- H(+) + NADPH + divinyl protochlorophyllide a ⇌ NADP(+) + monovinyl protochlorophyllide a in the intracellular. chlorophyllide-a:NADP+ oxidoreductase (EC 1.3.1.33, 1.3.1.75), no gene assigned.
- H(+) + GTP + adenosylcobinamide phosphate(1-) ⇌ diphosphate(3-) + adenosylcobinamide-GDP in the intracellular. R05222 (EC 2.7.7.62), encoded by MetaCyc_GHOD_4631_MONOMER.
- H(+) + GMP(3-) + adenosylcobalamin ⇌ adenosylcobinamide-GDP + alpha-ribazole in the intracellular. R05223 (EC 2.7.8.26), encoded by Micau_4597 or MetaCyc_GHOD_4632_MONOMER.
- alpha-ribazole + phosphate ⇌ alpha-ribazole 5'-phosphate(2-) + H2O in the intracellular. R04594 (EC 3.1.3.73), no gene assigned.
- H(+) + alpha-ribazole 5'-phosphate(2-) + nicotinate ⇌ 5,6-dimethylbenzimidazole + nicotinate beta-D-ribonucleotide in the intracellular. Nicotinate-nucleotide:dimethylbenzimidazole phospho-D-ribosyltransferase (EC 2.4.2.21), encoded by Micau_4959 or MetaCyc_GHOD_4631_MONOMER or MetaCyc_GHOD_5003_MONOMER.
- 2 H(+) + heme b ⇌ Fe(2+) + Protoporphyrin in the intracellular. protoheme ferro-lyase (protoporphyrin-forming) (EC 4.99.1.1), encoded by Micau_4239 or MetaCyc_GHOD_4273_MONOMER.
- H(+) + 2 H(+) + siroheme ⇌ Fe(2+) + sirohydrochlorin in the intracellular. S-Adenosyl-L-methionine:uroporphyrin-III C-methyltransferase (EC 4.99.1.4), encoded by Micau_4958.
- H(+) + NADH(2-) + sirohydrochlorin ⇌ NAD(+) + dihydrosirohydrochlorin in the intracellular. S-Adenosyl-L-methionine:uroporphyrin-III C-methyltransferase (EC 1.3.1.76, 2.1.1.107), encoded by Micau_4958.
- H(+) + 2 H2O + porphobilinogen(1-) ⇌ 2 5-aminolevulinate in the intracellular. 5-aminolevulinate hydro-lyase (adding 5-aminolevulinate and cyclizing; porphobilinogen-forming) (EC 4.2.1.24), encoded by Micau_5639 or MetaCyc_GHOD_5691_MONOMER.
- H(+) + ADP + adenosylcobinamide phosphate(1-) + phosphate ⇌ (R)-1-ammoniopropan-2-yl phosphate(1-) + ATP + adenosylcobyrate in the intracellular. adenosylcobyric acid:(R)-1-aminopropan-2-yl phosphate ligase (EC 6.3.1.10), encoded by Micau_4972 or MetaCyc_GHOD_5016_MONOMER.
- 4 H(+) + 4 ADP + adenosylcobyrate + 4 L-glutamate + 4 phosphate ⇌ adenosylcob(III)yrinate a,c-diamide + 4 H2O + 4 ATP + 4 L-glutamine zwitterion in the intracellular. R05225 (EC 6.3.5.10), encoded by Micau_4971 or MetaCyc_GHOD_5015_MONOMER.
- 2 H2O + 2 ATP + 2 L-glutamine zwitterion + hydrogenobyrinate ⇌ 2 H(+) + 2 ADP + 2 L-glutamate + 2 phosphate + hydrogenobyrinate a,c-diamide in the intracellular. R05224 (EC 6.3.5.9), encoded by Micau_4963 or MetaCyc_GHOD_2452_MONOMER or MetaCyc_GHOD_5007_MONOMER or MetaCyc_GHOD_6356_MONOMER.
- 2 H(+) + 2 ADP + 2 L-glutamate + 2 phosphate + cob(II)yrinic acid a,c diamide(4-) ⇌ cob(II)yrinate(6-) + 2 H2O + 2 ATP + 2 L-glutamine zwitterion in the intracellular. cobyrinate:L-glutamine amido-ligase (ADP-forming) (EC 6.3.5.11), encoded by Micau_4963.
- H2O + ATP + Co(2+) + hydrogenobyrinate a,c-diamide ⇌ 3 H(+) + ADP + phosphate + cob(II)yrinic acid a,c diamide(4-) in the intracellular. hydrogenobyrinic-acid-a,c-diamide:cobalt cobalt-ligase (ADP-forming) (EC 6.6.1.2), no gene assigned.
- H(+) + adenosylcobinamide + ADP + phosphate ⇌ (2R)-2-hydroxypropylammonium + ATP + adenosylcobyrate in the intracellular. adenosylcobyric acid:(R)-1-aminopropan-2-ol ligase (ADP-forming) (EC 6.3.1.10), encoded by Micau_4972.
- H2O + adenosylcobinamide ⇌ (2R)-2-hydroxypropylammonium + adenosylcobyrate in the intracellular. adenosylcobinamide amidohydrolase (EC 3.5.1.90), encoded by Micau_4972.
- H(+) + precorrin-8X(7-) ⇌ hydrogenobyrinate in the intracellular. Precorrin 8X 11,12-methylmutase (EC 5.4.1.2), no gene assigned.
- H(+) + ATP + cob(I)alamin ⇌ triphosphate(4-) + adenosylcobalamin in the intracellular. ATP:cob(I)alamin Co-beta-adenosyltransferase (EC 2.5.1.17), encoded by MetaCyc_GHOD_5170_MONOMER.
- H(+) + cob(I)inamide + ATP ⇌ triphosphate(4-) + adenosylcobinamide in the intracellular. ATP:cobinamide Cobeta-adenosyltransferase (EC 2.5.1.17), encoded by MetaCyc_GHOD_5170_MONOMER.

Genes: Micau_4854, MetaCyc_GHOD_4893_MONOMER, Micau_4326, MetaCyc_GHOD_4360_MONOMER, Micau_4239, MetaCyc_GHOD_4273_MONOMER, Micau_1045, MetaCyc_GHOD_1060_MONOMER, MetaCyc_GHOD_1426_MONOMER, Micau_1628, MetaCyc_GHOD_1650_MONOMER, Micau_1627, MetaCyc_GHOD_1649_MONOMER, Micau_5470, Micau_5640, Micau_4958, Micau_5641, Micau_5639, MetaCyc_GHOD_5691_MONOMER, Micau_0335, MetaCyc_GHOD_343_MONOMER, Micau_5642, MetaCyc_GHOD_5694_MONOMER, Micau_4707, MetaCyc_GHOD_4744_MONOMER, Micau_4963, MetaCyc_GHOD_2452_MONOMER, MetaCyc_GHOD_5007_MONOMER, MetaCyc_GHOD_6356_MONOMER, Micau_4971, MetaCyc_GHOD_5015_MONOMER, Micau_4597, MetaCyc_GHOD_4632_MONOMER, Micau_4959, MetaCyc_GHOD_4631_MONOMER, MetaCyc_GHOD_5003_MONOMER, Micau_4320, Micau_4972, MetaCyc_GHOD_5016_MONOMER, MetaCyc_GHOD_5170_MONOMER